One subsystem of AGORA2 Helicobacter pylori Hp H 4, a genome-scale metabolic model of Helicobacter pylori Hp H 4, version 2.01: 20 reactions and 18 genes.
Reactions are grouped by the subsystem they have in other AGORA2 strains.

reaction | equation | compartment | EC | gene rule | PMID
alcohol dehydrogenase (ethanol) | Ethanol + Nicotinamide adenine dinucleotide ⇌ Acetaldehyde + proton + Nicotinamide adenine dinucleotide - reduced | cytoplasm | 1.1.1.1, 1.1.1.71 | DV46_RS05090 or DV46_RS05090 | -
Enolase | D-Glycerate 2-phosphate ⇌ Water + Phosphoenolpyruvate | cytoplasm | 4.2.1.11 | 992060.3.257_3.peg | -
Fructose-Bisphosphate Aldolase | D-Fructose 1,6-bisphosphate ⇌ Dihydroxyacetone phosphate + Glyceraldehyde 3-phosphate | cytoplasm | 4.1.2.13 | 992060.3.278_5.peg | -
Triose-Phosphate Isomerase | Dihydroxyacetone phosphate ⇌ Glyceraldehyde 3-phosphate | cytoplasm | 5.3.1.1 | 992060.3.295_45.peg | -
Glyceraldehyde-3-Phosphate Dehydrogenase | Glyceraldehyde 3-phosphate + Nicotinamide adenine dinucleotide + hydrogenphosphate ⇌ 3-Phospho-D-glyceroyl phosphate + proton + Nicotinamide adenine dinucleotide - reduced | cytoplasm | 1.2.1.12, 1.2.1.59 | 992060.3.1481_11.peg or 992060.3.895_11.peg | -
Diphosphoglyceromutase | 3-Phospho-D-glyceroyl phosphate ⇌ 2,3-bisphosphonato-D-glycerate(5-) + proton | cytoplasm | 5.4.2.4 | DV46_RS08955 | -
Phosphoglycerate Kinase | 3-Phospho-D-glycerate + ATP ⇌ 3-Phospho-D-glyceroyl phosphate + ADP | cytoplasm | 2.7.2.3 | 992060.3.1480_30.peg | -
Fructose-Bisphosphatase | D-Fructose 1,6-bisphosphate + Water → D-Fructose 6-phosphate + hydrogenphosphate | cytoplasm | 3.1.3.11 | 992060.3.1669_8.peg | -
beta-D-Glucose 6-phosphate ketol-isomerase | beta-D-glucose 6-phosphate ⇌ D-Fructose 6-phosphate | cytoplasm | 5.3.1.9 | WP_000957576.1 or DV46_RS07590 | -
Glucose-6-Phosphate Isomerase | D-Glucose 6-phosphate ⇌ D-Fructose 6-phosphate | cytoplasm | 5.3.1.9 | 992060.3.1126_27.peg | -
Hexokinase (D-Glucose:ATP) | ATP + D-glucose → ADP + D-Glucose 6-phosphate + proton | cytoplasm | 2.7.1.1, 2.7.1.2 | WP_001126924.1 or DV46_RS05095 | -
alpha-D-Glucose 6-phosphate ketol-isomerase | D-Glucose 6-phosphate ⇌ beta-D-glucose 6-phosphate | cytoplasm | 5.3.1.9 | DV46_RS07590 or WP_000957576.1 | -
Phosphoglucomutase | D-Glucose 1-phosphate ⇌ D-Glucose 6-phosphate | cytoplasm | 5.4.2.2, 5.4.2.5, 5.4.2.8 | DV46_RS08955 | -
ATPD-glucose 6-phosphotransferase | ATP + beta D-glucose → ADP + beta-D-glucose 6-phosphate + proton | cytoplasm | 2.7.1.1 | WP_001126924.1 or DV46_RS05095 | -
Phosphofructokinase | ATP + D-Tagatose 6-phosphate → ADP + proton + D-Tagatose 1,6-biphosphate | cytoplasm | 2.7.1.11 | WP_000150055.1 | -
Phosphoglycerate Mutase | D-Glycerate 2-phosphate ⇌ 3-Phospho-D-glycerate | cytoplasm | 5.4.2.1, 5.4.2.11, 5.4.2.12 | 992060.3.1307_34.peg | -
phosphoenolpyruvate synthase | ATP + Water + Pyruvate → AMP + 2 proton + Phosphoenolpyruvate + hydrogenphosphate | cytoplasm | 2.7.9.2 | DV46_RS03360 or WP_001269163.1 | -
pyruvate dehydrogenase (lipoamide) | proton + lipoamide + Pyruvate → S-Acetyldihydrolipoamide + Carbon dioxide | cytoplasm | 1.2.4.1 | - | -
pyruvate dehydrogenase (dihydrolipoamide) reversible | S-Acetyldihydrolipoamide + Coenzyme A ⇌ Acetyl-CoA + dihydrolipoamide | cytoplasm | 2.3.1.12 | - | -
pyruvate dehydrogenase (dihydrolipoamide dehydrogenase) | dihydrolipoamide + Nicotinamide adenine dinucleotide → proton + lipoamide + Nicotinamide adenine dinucleotide - reduced | cytoplasm | 1.8.1.4 | - | -

Subsystem: Glycolysis/gluconeogenesis